Tyrosine metabolism - Escherichia coli ABU 83972
KEGG pathway eab00350
Organism: Escherichia coli ABU 83972 (Prokaryotes > Bacteria > Enterobacteria > Escherichia)
Genes are placed on KEGG's reference pathway by orthology. The organism may not use every step.
Class: Metabolism > Amino acid metabolism

Reactions:
  L-Tyrosine <=> 3-(4-Hydroxyphenyl)pyruvate. L-Tyrosine + 2-Oxoglutarate <=> 3-(4-Hydroxyphenyl)pyruvate + L-Glutamate (R00734, EC 2.6.1.1, 2.6.1.57, 2.6.1.9). Catalysed by aspartate aminotransferase: aspC (ECABU_c09670); histidinol-phosphate aminotransferase: hisC (ECABU_c23490); aromatic-amino-acid transaminase: tyrB (ECABU_c45850).
  Succinate semialdehyde => Succinate. Succinate semialdehyde + NAD+ + H2O <=> Succinate + NADH + H+ (R00713, EC 1.2.1.16). Catalysed by succinate-semialdehyde dehydrogenase / glutarate-semialdehyde dehydrogenase: gabD (ECABU_c29240).
  Succinate semialdehyde => Succinate. Succinate semialdehyde + NADP+ + H2O <=> Succinate + NADPH + H+ (R00714, EC 1.2.1.16, 1.2.1.79). Catalysed by succinate-semialdehyde dehydrogenase / glutarate-semialdehyde dehydrogenase: gabD.
  (R)-3-(4-Hydroxyphenyl)lactate <=> 3-(4-Hydroxyphenyl)pyruvate. (R)-3-(4-Hydroxyphenyl)lactate + NAD+ <=> 3-(4-Hydroxyphenyl)pyruvate + NADH + H+ (R03337, EC 1.1.1.237). Catalysed by hydroxycarboxylate dehydrogenase B: ybiC (ECABU_c08430).
  (R)-3-(4-Hydroxyphenyl)lactate <=> 3-(4-Hydroxyphenyl)pyruvate. (R)-3-(4-Hydroxyphenyl)lactate + NADP+ <=> 3-(4-Hydroxyphenyl)pyruvate + NADPH + H+ (R03339, EC 1.1.1.237). Catalysed by hydroxycarboxylate dehydrogenase B: ybiC.
  3,4-Dihydroxyphenylethyleneglycol <=> 3,4-Dihydroxymandelaldehyde. 3,4-Dihydroxyphenylethyleneglycol + NAD+ <=> 3,4-Dihydroxymandelaldehyde + NADH + H+ (R04880, EC 1.1.1.1). Catalysed by S-(hydroxymethyl)glutathione dehydrogenase / alcohol dehydrogenase: frmA (ECABU_c04390); acetaldehyde dehydrogenase / alcohol dehydrogenase: adhE (ECABU_c15220); alcohol dehydrogenase, propanol-preferring: adhP (ECABU_c17170); alcohol dehydrogenase: ECABU_c40300.

Compounds on the reference map, across all species:
Pyruvate; Succinate; L-Tyrosine; Fumarate; Phenol; Acetoacetate; Succinate semialdehyde; 3,4-Dihydroxy-L-phenylalanine; Tyramine; Hydroquinone; Homogentisate; L-Noradrenaline; 2,5-Dihydroxybenzoate; 4-Hydroxyphenylacetate; L-Adrenaline; 4-Coumarate; Dopaquinone; 4-Maleylacetoacetate; 3,5-Diiodo-L-tyrosine; 4-Fumarylacetoacetate; 3,4-Dihydroxyphenylacetate; 3-(4-Hydroxyphenyl)pyruvate; Maleic acid; L-Dopachrome; Thyroxine; Rosmarinate; Maleylpyruvate; N-Methyltyramine; Triiodothyronine; 3-Fumarylpyruvate; 3-Iodo-L-tyrosine; 2-Oxohept-3-enedioate; 4-Chlorophenylacetate; Dopamine; 4-Hydroxyphenylacetaldehyde; (R)-3-(4-Hydroxyphenyl)lactate; 3,4-Dihydroxyphenylacetaldehyde; 3-(3,4-Dihydroxyphenyl)pyruvate; 5-Carboxy-2-oxohept-3-enedioate; 5,6-Dihydroxyindole-2-carboxylate; 5-Carboxymethyl-2-hydroxymuconate; 3-Amino-3-(4-hydroxyphenyl)propanoate; 2-Hydroxy-5-carboxymethylmuconate semialdehyde; 4-(L-Alanin-3-yl)-2-hydroxy-cis,cis-muconate 6-semialdehyde; 5-(L-Alanin-3-yl)-2-hydroxy-cis,cis-muconate 6-semialdehyde; 4-Hydroxyphenylacetyl-CoA; 2-Hydroxy-3-(4-hydroxyphenyl)propenoate; 3,4-Dihydroxyphenylethyleneglycol; 3,4-Dihydroxymandelaldehyde; 5,6-Dihydroxyindole; Indole-5,6-quinone; 3,4-Dihydroxymandelate; 3-Methoxy-4-hydroxyphenylacetaldehyde; Homovanillate; 3-Methoxy-4-hydroxyphenylglycolaldehyde; 3-Methoxy-4-hydroxymandelate; Gentisate aldehyde; 3-Methoxytyramine; L-Metanephrine; L-Normetanephrine; 3-Hydroxyphenylacetate; 3-Methoxy-4-hydroxyphenylethyleneglycol; 4-Hydroxyphenylacetylglutamic acid; p-Hydroxyphenylacetylglycine; 2-Hydroxyhepta-2,4-dienedioate; 2-Carboxy-2,3-dihydro-5,6-dihydroxyindole; 4-Hydroxyphenylethanol; Salidroside; Stizolobate; Stizolobinate; Hordenine; 2,4-Dihydroxyhept-2-enedioate; 3,4-Dihydroxyphenylpropanoate; Cysteinyldopa; Phaeomelanin; Eumelanin; 5,6-Indolequinone-2-carboxylic acid; (R)-3-(3,4-Dihydroxyphenyl)lactate

Related pathways:
  Citrate cycle (TCA cycle); Phenylalanine metabolism; Phenylalanine, tyrosine and tryptophan biosynthesis; Pyruvate metabolism; Butanoate metabolism
